guanosine deoxyribonucleotides de novo biosynthesis II in an organism or community that the file does not name
Subsystem of filtered-Reactions.tbl (DriesClose/Validation-PaRMMoSaHN), a genome-scale metabolic model of an organism or community that the file does not name. It holds 9 reactions and 3 genes.

reaction | equation | compartment | EC | gene rule | PMID
Anaerobic Adenosine desoxribonucleotide-triphosphate reductase | H+ + ATP + Formate => H2O + CO2 + dATP | cytosol | 1.1.98.6 | MAHDIM_01990 | -
Anaerobic Cytosine desoxribonucleotide-triphosphate reductase | H+ + Formate + CTP => H2O + CO2 + dCTP | cytosol | 1.1.98.6 | MAHDIM_01990 | -
Anaerobic Guanine desoxribonucleotide-triphosphate reductase | H+ + Formate + GTP => H2O + CO2 + dGTP | cytosol | 1.1.98.6 | MAHDIM_01990 | -
Anaerobic Uridine desoxribonucleotide-triphosphate reductase | H+ + UTP + Formate => H2O + CO2 + dUTP | cytosol | 1.1.98.6 | MAHDIM_01990 | -
2'-Deoxyadenosine 5'-diphosphate:oxidized-thioredoxin 2'-oxidoreductase | ADP + trdrd => H2O + dADP + trdox | cytosol | 1.17.4.1 | MAHDIM_05965 and MAHDIM_05970 | -
2'-Deoxyribonucleoside diphosphate:oxidized-thioredoxin 2'-oxidoreductase | H2O + trdox + 2'-Deoxyribonucleoside diphosphate <=> trdrd + Ribonucleoside diphosphate | cytosol | 1.17.4.1 | MAHDIM_05965 and MAHDIM_05970 | -
2'-Deoxyguanosine 5'-diphosphate:oxidized-thioredoxin 2'-oxidoreductase | GDP + trdrd => H2O + dGDP + trdox | cytosol | 1.17.4.1 | MAHDIM_05965 and MAHDIM_05970 | -
2'-Deoxyuridine 5'-diphosphate:oxidized-thioredoxin 2'-oxidoreductase | UDP + trdrd => H2O + dUDP + trdox | cytosol | 1.17.4.1 | MAHDIM_05965 and MAHDIM_05970 | -
2'-Deoxycytidine diphosphate:oxidized-thioredoxin 2'-oxidoreductase | CDP + trdrd => H2O + dCDP + trdox | cytosol | 1.17.4.1 | MAHDIM_05965 and MAHDIM_05970 | -

Genes: MAHDIM_05965, MAHDIM_05970, MAHDIM_01990